Generic genome-scale metabolic model of Homo sapiens (QuantitativeBiology/ai-hackathon-humangem): Ubiquinone synthesis
Organism: Homo sapiens
10 reactions and 3 genes.

reaction | equation | compartment | EC | gene rule | PMID
MAR00040: 3- (4-Hydroxyphenyl-)Lactate Formation | 4-hydroxyphenylpyruvate + H+ + NADH => 4-hydroxyphenyllactate + NAD+ | mitochondria | - | - | 11583838, 12232327
MAR01724: 4-Hydroxycinnamate Formation | 4-hydroxyphenyllactate => 4-coumarate + H2O | mitochondria | - | - | 11583838, 12232327
MAR00135: P-coumaroyl-CoA formation | 4-coumarate + ATP + CoA => 4-coumaroyl-CoA + AMP + PPi | mitochondria | 6.2.1.12 | - | 11583838, 12232327
MAR00047: 4-hydroxybenzoyl-CoA formation | 4-coumaroyl-CoA + CoA + H2O + NAD+ => 4-hydroxybenzoyl-CoA + acetyl-CoA + H+ + NADH | mitochondria | - | - | 11583838, 12232327
MAR00048: 4-Hydroxybenzoate Formation | 4-hydroxybenzoyl-CoA + H2O => 4-hydroxybenzoate + CoA + H+ | mitochondria | - | - | 11583838, 12232327
MAR00041: Hydroxylation of 3-Decaprenyl-4-Hydroxybenzoate (NADH) | 3-decaprenyl-4-hydroxybenzoate + H+ + NADH + O2 => 3,4-dihydroxy-5-all-trans-decaprenylbenzoate + H2O + NAD+ | mitochondria | - | - | 11051212
MAR00133: Ubiquinone Biosynthesis Monooxgenase Coq6 | 2-methoxy-6-(all-trans-decaprenyl)phenol + O2 => H2O + 2-Decaprenyl-6-Methoxy-1,4-Benzoquinone | mitochondria | 1.14.15.- | COQ6 | 11051212, 1965190, 7380842
MAR00132: Ubiquinone Biosynthesis Methyltransferase Coq5 | SAM + 2-Decaprenyl-6-Methoxy-1,4-Benzoquinone => H+ + SAH + 2-Decaprenyl-6-Methoxy-3-Methyl-1,4-Benzoquinone | mitochondria | - | - | 10777520, 1965190, 7380842
MAR00134: Ubiquinone Biosynthesis Coq7 | H+ + NADPH + O2 + 2-Decaprenyl-6-Methoxy-3-Methyl-1,4-Benzoquinone => H2O + NADP+ + 2-Decaprenyl-5-Hydroxy-6-Methoxy-3-Methyl-1,4-Benzoquinone | mitochondria | 3.1.1.1 | COQ7 | 11051212, 1965190, 7380842
MAR00131: Methyltransferase Coq3 | SAM + 2-Decaprenyl-5-Hydroxy-6-Methoxy-3-Methyl-1,4-Benzoquinone => H+ + SAH + ubiquinone | mitochondria | 2.1.1.- | COQ3 | 10777520, 11051212, 1965190, 7380842

Genes: COQ3, COQ6, COQ7